Thermoanaerobacter_sp._X514_SEED_model (yw595/SEED), a genome-scale metabolic model of Thermoanaerobacter sp. X514: subsystems with one or two reactions

Ribitol, Xylitol, Arabitol, Mannitol and Sorbitol utilization
1. ATP:D-xylulose 5-phosphotransferase (rxn01199), EC 2.7.1.17
   ATP + D-Lyxulose <=> ADP + D-Xylulose5-phosphate  (cytosol)
   Genes: (peg.149) or (peg.1866)

Acetyl-CoA fermentation to Butyrate
1. Butanoyl-CoA:orthophosphate butanoyltransferase (rxn00871), EC 2.3.1.19
   Phosphate + H+ + Butyryl-CoA <=> CoA + Butanoylphosphate  (cytosol)
   Genes: (peg.914) or (peg.922)
2. ATP:butyrate 1-phosphotransferase (rxn01236), EC 2.7.2.7
   ATP + H+ + Butyrate <=> ADP + Butanoylphosphate  (cytosol)
   Genes: (peg.913) or (peg.916)

Teichoic and lipoteichoic acids biosynthesis
1. Undecaprenyl-diphosphate phosphohydrolase (rxn03901), EC 3.6.1.27
   H2O + Bactoprenyl diphosphate => Phosphate + H+ + Undecaprenylphosphate  (cytosol)
   Genes: peg.1373

Chitin and N-acetylglucosamine utilization
1. Hexosaminidase (rxn00016), EC 3.2.1.52
   H2O + Chitobiose <=> 2 N-Acetyl-D-glucosamine  (cytosol)
   Genes: peg.177
2. N-Acetyl-D-glucosamine-6-phosphate amidohydrolase (rxn01484), EC 3.5.1.25
   H2O + N-Acetyl-D-glucosamine 6-phosphate <=> Acetate + D-Glucosamine phosphate  (cytosol)
   Genes: peg.179

Pyruvate Alanine Serine Interconversions
1. L-serine ammonia-lyase (rxn00165), EC 4.3.1.15
   L-Serine => NH3 + Pyruvate  (cytosol)
   Genes: peg.1385 and peg.1386
2. L-Alanine:NAD+ oxidoreductase (deaminating) (rxn00278), EC 1.4.1.1
   H2O + NAD + L-Alanine <=> NADH + NH3 + Pyruvate + H+  (cytosol)
   Genes: peg.102

Alanine biosynthesis
1. L-Valine:2-oxoglutarate aminotransferase (rxn00903), EC 2.6.1.6
   2-Oxoglutarate + L-Valine <=> L-Glutamate + 3-Methyl-2-oxobutanoate  (cytosol)
   Genes: peg.2047
2. L-Alanine racemase (rxn00283), EC 5.1.1.1
   L-Alanine <=> D-Alanine  (cytosol)
   Genes: peg.941

n-Phenylalkanoic acid degradation
1. Palmitate:CoA ligase (AMP-forming) (rxn00947), EC 6.2.1.3
   ATP + CoA + H+ + Palmitate => PPi + AMP + Palmitoyl-CoA  (cytosol)
   Genes: peg.1037

Ubiquinone Biosynthesis
1. rxn03394, EC 1.14.13.-
   NADPH + O2 + H+ + 2-Octaprenylphenol => H2O + NADP + 2-Octaprenyl-6-hydroxyphenol  (cytosol)
   Genes: (peg.1142) or (peg.1429)
2. rxn03397, EC 2.1.1.-
   S-Adenosyl-L-methionine + 2-Octaprenyl-6-methoxy-1,4-benzoquinone => S-Adenosyl-homocysteine + H+ + 2-Octaprenyl-3-methyl-6-methoxy-1,4-benzoquinone  (cytosol)
   Genes: peg.1098

Isoleucine degradation
1. L-Isoleucine:2-oxoglutarate aminotransferase (rxn01575), EC 2.6.1.42
   2-Oxoglutarate + L-Isoleucine <=> L-Glutamate + 3MOP  (cytosol)
   Genes: peg.2047

Dihydroxyacetone kinases
1. Phosphoenolpyruvate:glycerone phosphotransferase (rxn00745), EC 2.7.1.121
   Phosphoenolpyruvate + Glycerone <=> Pyruvate + Glycerone-phosphate  (cytosol)
   Genes: (peg.1000 and peg.1001 and peg.1002 and peg.806) or (peg.1863 and peg.1864 and peg.1865 and peg.806)

Entner-Doudoroff Pathway
1. D-gluconate hydro-lyase (rxn01121), EC 4.2.1.39
   GLCN => H2O + 2-keto-3-deoxygluconate  (cytosol)
   Genes: peg.125

Trehalose Biosynthesis
1. Maltose alpha-D-glucosylmutase (rxn01134), EC 5.4.99.16
   Maltose <=> TRHL  (cytosol)
   Genes: peg.205
2. alpha,alpha-Trehalose:orthophosphate beta-D-glucosyltransferase (rxn01966), EC 2.4.1.64
   Phosphate + H+ + TRHL <=> D-Glucose + beta-D-Glucose 1-phosphate  (cytosol)
   Genes: (peg.2141) or (peg.2150)

Methicillin resistance in Staphylococci
1. UDP-N-acetylmuramoyl-L-alanyl-D-glutamate:meso-2,6- (rxn02011), EC 6.3.2.13
   ATP + meso-2,6-Diaminopimelate + UDP-N-acetylmuramoyl-L-alanyl-D-glutamate => ADP + Phosphate + H+ + UDP-N-acetylmuramoyl-L-alanyl-D-gamma-glutamyl-meso-2-6-diaminopimelate  (cytosol)
   Genes: peg.1962

D-ribose utilization
1. ATP:D-ribose 5-phosphotransferase (rxn00772), EC 2.7.1.15
   ATP + D-Ribose <=> ADP + ribose-5-phosphate  (cytosol)
   Genes: peg.157
2. D-Ribose-5-phosphate ketol-isomerase (rxn00777), EC 5.3.1.6
   ribose-5-phosphate <=> D-Ribulose5-phosphate  (cytosol)
   Genes: (peg.1876) or (peg.96)

Xylose utilization
1. D-Xylose ketol-isomerase (rxn01044), EC 5.3.1.5
   Xylose <=> D-Lyxulose  (cytosol)
   Genes: peg.148

Carotenoids
1. Dimethylallyl-diphosphate:isopentenyl-diphosphate (rxn01213), EC 2.5.1.10
   Isopentenyldiphosphate + DMAPP => PPi + Geranyldiphosphate  (cytosol)
   Genes: peg.1501
2. Geranyl-diphosphate:isopentenyl-diphosphate geranyltrans-transferase (rxn01466), EC 2.5.1.10
   Isopentenyldiphosphate + Geranyldiphosphate => PPi + Farnesyldiphosphate  (cytosol)
   Genes: peg.1501

Butanol Biosynthesis
1. rxn02527, EC 1.1.1.-
   NADH + H+ + Butanal <=> NAD + n-Butanol  (cytosol)
   Genes: peg.235

Mannitol Utilization
1. D-Mannitol-1-phosphate:NAD+ 5-oxidoreductase (rxn00546), EC 1.1.1.17
   NAD + D-mannitol-1-phosphate <=> NADH + H+ + D-fructose-6-phosphate  (cytosol)
   Genes: peg.264

Inositol catabolism
1. myo-Inositol:NAD+ 2-oxidoreductase (rxn00879), EC 1.1.1.18
   NAD + L-Inositol <=> NADH + H+ + 2-Inosose  (cytosol)
   Genes: (peg.965) or (peg.970)
2. 2,4,6/3,5-Pentahydroxycyclohexanone hydro-lyase (rxn02007), EC 4.2.1.44
   2-Inosose => H2O + DKDI  (cytosol)
   Genes: peg.963

Pyridoxin (Vitamin B6) Biosynthesis
1. D-erythrose 4-phosphate:NAD+ oxidoreductase (rxn01331), EC 1.2.1.72
   H2O + NAD + D-Erythrose4-phosphate <=> NADH + 2 H+ + 4-Phosphoerythronate  (cytosol)
   Genes: peg.1274
2. rxn05144
   L-Glutamine + Glyceraldehyde3-phosphate + D-Ribulose5-phosphate => 3 H2O + Phosphate + Pyridoxal phosphate + L-Glutamate + 2 H+  (cytosol)
   Genes: peg.2185 and peg.2186

Glycerol fermenation to 1,3-propanediol
1. Glycerol hydro-lyase (rxn00768), EC 4.2.1.30
   Glycerol => H2O + 3-Hydroxypropanal  (cytosol)
   Genes: peg.1905 and peg.1906 and peg.1907

Lysine degradation
1. L-Lysine carboxy-lyase (rxn00322), EC 4.1.1.18
   L-Lysine + H+ => CO2 + Cadaverine  (cytosol)
   Genes: (peg.1402) or (peg.51)

D-Galacturonate Utilization
1. D-Mannonate:NAD+ 5-oxidoreductase (rxn01775), EC 1.1.1.57
   NAD + D-Mannonate <=> NADH + H+ + D-Fructuronate  (cytosol)
   Genes: peg.1057
2. D-Altronate hydro-lyase (rxn01122), EC 4.2.1.7
   D-Altronate => H2O + 2-keto-3-deoxygluconate  (cytosol)
   Genes: peg.123 and peg.124

D-Tagatose and Galactitol Utilization
1. ATP:D-tagatose-6-phosphate 1-phosphotransferase (rxn02314), EC 2.7.1.144
   ATP + D-Tagatose 6-phosphate <=> ADP + D-Tagatose 1,6-biphosphate  (cytosol)
   Genes: (peg.1164) or (peg.560)

Lysine biosynthesis AAA pathway 2
1. 2-Hydroxybutane-1,2,4-tricarboxylate 2-oxoglutarate-lyase (rxn00202), EC 2.3.3.14
   H2O + Acetyl-CoA + 2-Oxoglutarate => CoA + H+ + Homocitrate  (cytosol)
   Genes: peg.401

Fructose utilization
1. ATP:D-fructose-1-phosphate 6-phosphotransferase (rxn01492), EC 2.7.1.56
   ATP + D-fructose-1-phosphate <=> ADP + D-fructose-1,6-bisphosphate  (cytosol)
   Genes: peg.560

Serine Biosynthesis
1. 3-Phospho-D-glycerate:NAD+ 2-oxidoreductase (rxn01101), EC 1.1.1.95
   NAD + 3-Phosphoglycerate <=> NADH + H+ + 3-Phosphonooxypyruvate  (cytosol)
   Genes: (peg.126) or (peg.134) or (peg.1871) or (peg.2245)

Threonine anaerobic catabolism gene cluster
1. ATP:acetate phosphotransferase (rxn00985), EC 2.7.2.1
   ATP + H+ + Propionate <=> ADP + Propionyl phosphate  (cytosol)
   Genes: (peg.1693) or (peg.1890)

N-linked Glycosylation in Bacteria
1. UDPglucose 4-epimerase (rxn00214), EC 5.1.3.2
   UDP-glucose <=> UDP-galactose  (cytosol)
   Genes: peg.1062

One-carbon metabolism by tetrahydropterines
1. 5-Formiminotetrahydrofolate ammonia-lyase (cyclizing) (rxn01654), EC 4.3.1.4
   2 H+ + 5-Formiminotetrahydrofolate <=> NH3 + 5-10-Methenyltetrahydrofolate  (cytosol)
   Genes: peg.388

Fructooligosaccharides(FOS) and Raffinose Utilization
1. alpha-D-Glucoside glucohydrolase (rxn00817), EC 3.2.1.22
   H2O + Melibiose <=> D-Glucose + Galactose  (cytosol)
   Genes: (peg.1068) or (peg.382)

Arginine and Ornithine Degradation
1. L-Arginine iminohydrolase (rxn00395), EC 3.5.3.6
   H2O + L-Arginine => NH3 + Citrulline  (cytosol)
   Genes: (peg.469) or (peg.57)

Leucine Degradation and HMG-CoA Metabolism
1. L-Leucine:2-oxoglutarate aminotransferase (rxn00806), EC 2.6.1.6
   2-Oxoglutarate + L-Leucine <=> L-Glutamate + 4MOP  (cytosol)
   Genes: peg.2047
2. L-leucine:NAD+ oxidoreductase(deaminating) (rxn00804), EC 1.4.1.9
   H2O + NAD + L-Leucine <=> NADH + NH3 + H+ + 4MOP  (cytosol)
   Genes: peg.915

Phenylalanine synthesis
1. Prephenate hydro-lyase (decarboxylating) (rxn01000), EC 4.2.1.91
   H+ + Prephenate => H2O + CO2 + Phenylpyruvate  (cytosol)
   Genes: peg.1389

Glycerolipid and Glycerophospholipid Metabolism in Bacteria
1. ATP:(R)-glycerate 3-phosphotransferase (rxn01102), EC 2.7.1.31
   ATP + Glycerate <=> ADP + 3-Phosphoglycerate  (cytosol)
   Genes: peg.1852
2. Glycerol:NAD+ oxidoreductase (rxn00763), EC 1.1.1.2
   NAD + Glycerol <=> NADH + H+ + D-Glyceraldehyde  (cytosol)
   Genes: (peg.1889) or (peg.611)

D-gluconate and ketogluconates metabolism
1. ATP:D-Gluconate 6-phosphotransferase (rxn01275), EC 2.7.1.12
   ATP + GLCN <=> ADP + 6-Phospho-D-gluconate  (cytosol)
   Genes: peg.1058

Pyruvate metabolism II: acetyl-CoA, acetogenesis from pyruvate
1. Acetyl phosphate phosphohydrolase (rxn00227), EC 3.6.1.7
   H2O + Acetylphosphate => Phosphate + Acetate + 2 H+  (cytosol)
   Genes: peg.1272

Fermentations: Lactate
1. (S)-Lactate:NAD+ oxidoreductase (rxn00499), EC 1.1.1.27
   NAD + L-Lactate <=> NADH + Pyruvate + H+  (cytosol)
   Genes: peg.210

Menaquinone and Phylloquinone Biosynthesis
1. rxn04673, EC 2.5.1.-
   1-4-Dihydroxy-2-naphthoate + Phytyl diphosphate => CO2 + PPi + H+ + Demethylphylloquinone  (cytosol)
   Genes: peg.657
2. rxn04674, EC 2.1.1.-
   S-Adenosyl-L-methionine + Demethylphylloquinone => S-Adenosyl-homocysteine + H+ + Vitamin K1  (cytosol)
   Genes: peg.1098

Hexitol degradation
1. ATP:D-fructose-6-phosphate 1-phosphotransferase (rxn00545), EC 2.7.1.11
   ATP + D-fructose-6-phosphate <=> ADP + D-fructose-1,6-bisphosphate  (cytosol)
   Genes: peg.1164

Calvin-Benson cycle
1. Sedoheptulose 1,7-bisphosphate D-glyceraldehyde-3-phosphate-lyase (rxn01334), EC 4.1.2.13
   Sedoheptulose 1,7-bisphosphate <=> Glycerone-phosphate + D-Erythrose4-phosphate  (cytosol)
   Genes: (peg.1873) or (peg.86)
2. D-Fructose-1,6-bisphosphate 1-phosphohydrolase (rxn00549), EC 3.1.3.11
   H2O + D-fructose-1,6-bisphosphate => Phosphate + H+ + D-fructose-6-phosphate  (cytosol)
   Genes: peg.215

Pyruvate:ferredoxin oxidoreductase
1. rxn05938, EC 1.2.7.1
   CO2 + Acetyl-CoA + H+ + Reducedferredoxin <=> CoA + Pyruvate + Oxidizedferredoxin  (cytosol)
   Genes: (peg.372) or (peg.761)

Lipid A-Ara4N pathway ( Polymyxin resistance )
1. UDPglucose:NAD+ oxidoreductase (rxn00211), EC 1.1.1.22
   H2O + 2 NAD + UDP-glucose <=> 2 NADH + 3 H+ + UDPglucuronate  (cytosol)
   Genes: peg.2219

tRNA processing
1. Uracil hydro-lyase (adding D-ribose 5-phosphate) (rxn00776), EC 4.2.1.70
   Uracil + ribose-5-phosphate <=> H2O + Pseudouridine 5'-phosphate  (cytosol)
   Genes: (peg.1541 and peg.1765 and peg.1779) or (peg.1604 and peg.878)

Glu-tRNA(Gln) transamidation
1. L-Glutamate:tRNA(Glu) ligase (AMP-forming) (rxn06937), EC 6.1.1.24
   ATP + L-Glutamate + H+ + tRNA-Glu => PPi + AMP + L-Glutamyl-tRNA-Glu  (cytosol)
   Genes: (peg.2050) or (peg.823)

Glyoxylate bypass
1. 4-Hydroxy-2-oxoglutarate glyoxylate-lyase (rxn00328), EC 4.1.3.16
   4-Hydroxy-2-oxoglutarate <=> Pyruvate + Glyoxalate  (cytosol)
   Genes: (peg.127) or (peg.135)

Methionine Salvage
1. 5'-Methylthioadenosine:orthophosphate (rxn01022), EC 2.4.2.28
   Phosphate + H+ + 5-Methylthioadenosine <=> Adenine + methylthioribose-1-phosphate  (cytosol)
   Genes: peg.1834
2. 5-Methylthio-5-deoxy-D-ribose-1-phosphate ketol-isomerase (rxn03057), EC 5.3.1.23
   methylthioribose-1-phosphate <=> methylthioribulose-1-phosphate  (cytosol)
   Genes: peg.1837

tRNA modification Archaea Henri
1. GTP 7,8-8,9-dihydrolase (rxn00299), EC 3.5.4.16
   H2O + GTP => Formate + H+ + 7,8-Dihydroneopterin 3'-triphosphate  (cytosol)
   Genes: peg.790

Methylglyoxal Metabolism
1. Glycerone-phosphate phospho-lyase (rxn00748), EC 4.2.3.3
   Glycerone-phosphate => Phosphate + H+ + 2-Oxopropanal  (cytosol)
   Genes: peg.2074

Propionyl-CoA to Succinyl-CoA Module
1. (R)-2-Methyl-3-oxopropanoyl-CoA CoA-carbonylmutase (rxn00602), EC 5.4.99.2
   L-methylmalonyl-CoA <=> Succinyl-CoA  (cytosol)
   Genes: peg.1811
2. (R)-2-Methyl-3-oxopropanoyl-CoA 2-epimerase (rxn01996), EC 5.1.99.1
   L-methylmalonyl-CoA <=> D-methylmalonyl-CoA  (cytosol)
   Genes: peg.1808

Biotin biosynthesis
1. Biotin:CoA ligase (AMP-forming) (rxn00792), EC 6.2.1.11
   PPi + Biotinyl-5-AMP => ATP + H+ + BIOT  (cytosol)
   Genes: peg.1033